Nucleotide salvage pathway in Pseudobutyrivibrio ruminis AD2017
Subsystem of AGORA 1.03 Pseudobutyrivibrio ruminis AD2017, a genome-scale metabolic model of Pseudobutyrivibrio ruminis AD2017. It holds 4 reactions and 3 genes.

reaction | equation | compartment | EC | gene rule | PMID
ADPT: Adenine Phosphoribosyltransferase | Adenine + 5-Phospho-alpha-D-ribose 1-diphosphate → AMP + Diphosphate | cytosol | 2.4.2.7, 2.4.2.8 | g.208698.CDS.2170 | -
GUAPRT: Guanine Phosphoribosyltransferase | Guanine + 5-Phospho-alpha-D-ribose 1-diphosphate → GMP + Diphosphate | cytosol | 2.4.2.22, 2.4.2.7, 2.4.2.8 | g.208698.CDS.1924 | -
HXPRT: Hypoxanthine Phosphoribosyltransferase (Hypoxanthine) | Hypoxanthine + 5-Phospho-alpha-D-ribose 1-diphosphate → IMP + Diphosphate | cytosol | 2.4.2.8 | g.208698.CDS.1924 | -
UPPRT: uracil phosphoribosyltransferase | 5-Phospho-alpha-D-ribose 1-diphosphate + uracil → Diphosphate + UMP | cytosol | 2.4.2.9 | g.208698.CDS.1587 and unknown gene | -